ecoli (jotech/gapseq): adenosylcobinamide-GDP biosynthesis from cobyrinate a,c-diamide
Organism: an organism or community that the file does not name
6 reactions and 2 genes.

1. Adenosyl cobinamide phosphate guanyltransferase (rxn03537_c0), EC 2.7.7.62
   GTP + Adenosyl cobinamide phosphate <=> PPi + Adenosylcobinamide-GDP  (cytosol)
   Genes: NP_416497.1
   KEGG R05222; MetaNetX MNXR95216

2. ATP:cobinamide Cobeta-adenosyltransferase (rxn05029_c0), EC 2.5.1.17
   ATP + Cobinamide <=> Triphosphate + Adenosyl cobinamide  (cytosol)
   Genes: NP_415786.1

3. ATP:cob(I)yrinic acid-a,c-diamide Cobeta-adenosyltransferase (rxn03535_c0), EC 2.5.1.17
   ATP + Cob(I)yrinate diamide <=> Triphosphate + Adenosyl cobyrinate diamide  (cytosol)
   Genes: NP_415786.1

4. ATP:cob(I)alamin Co-beta-adenosyltransferase (rxn08194_c0), EC 2.5.1.17
   ATP + Cbl <=> Triphosphate + Calomide  (cytosol)
   Genes: NP_415786.1

5. cob(I)alamin adenosyltransferase (rxn10091_c0), EC 2.5.1.17
   H2O + ATP + Cbl => PPi + Phosphate + H+ + Calomide  (cytosol)
   Genes: NP_415786.1

6. cob(II)yrinic acid-a,c-diamide:FMN oxidoreductase (rxn11650_c0), EC 2.5.1.17
   FMNH2 + 2 Cob(II)yrinate diamide <=> 3 H+ + FMN + 2 Cob(I)yrinate diamide  (cytosol)
   Genes: NP_415786.1